GCA_000742135.1 (dienerlab/2026_strain_course): pyrimidine ribonucleosides salvage I
Organism: an organism or community that the file does not name
22 reactions and 2 genes.

1. ATP:cytidine 5'-phosphotransferase (rxn00365_c0), EC 2.7.1.48, 2.7.1.213
   ATP + Cytidine => H+ + ADP + CMP  (cytosol)
   Genes: KN046818_1_4080

2. UTP:cytidine 5'-phosphotransferase (rxn00368_c0), EC 2.7.1.48, 2.7.1.213
   UTP + Cytidine => H+ + UDP + CMP  (cytosol)
   Genes: KN046818_1_4080

3. GTP:cytidine 5'-phosphotransferase (rxn00369_c0), EC 2.7.1.48, 2.7.1.213
   GTP + Cytidine => H+ + GDP + CMP  (cytosol)
   Genes: KN046818_1_4080

4. ITP:cytidine 5'-phosphotransferase (rxn00707_c0), EC 2.7.1.48, 2.7.1.213
   Cytidine + ITP => H+ + CMP + IDP  (cytosol)
   Genes: KN046818_1_4080

5. dATP:cytidine 5'-phosphotransferase (rxn01128_c0), EC 2.7.1.48, 2.7.1.213
   Cytidine + dATP => H+ + CMP + dADP  (cytosol)
   Genes: KN046818_1_4080

6. Cytidine aminohydrolase (rxn01368_c0), EC 3.5.4.5
   H2O + H+ + Cytidine => NH3 + Uridine  (cytosol)
   Genes: KN046818_1_4014

7. ATP:uridine 5'-phosphotransferase (rxn00709_c0), EC 2.7.1.48, 2.7.1.213
   ATP + Uridine => H+ + ADP + UMP  (cytosol)
   Genes: KN046818_1_4080

8. UTP:uridine 5'-phosphotransferase (rxn00712_c0), EC 2.7.1.48, 2.7.1.213
   UTP + Uridine => H+ + UDP + UMP  (cytosol)
   Genes: KN046818_1_4080

9. GTP:uridine 5'-phosphotransferase (rxn00713_c0), EC 2.7.1.48, 2.7.1.213
   GTP + Uridine => H+ + UMP + GDP  (cytosol)
   Genes: KN046818_1_4080

10. ITP:uridine 5'-phosphotransferase (rxn00715_c0), EC 2.7.1.48, 2.7.1.213
   ITP + Uridine => H+ + UMP + IDP  (cytosol)
   Genes: KN046818_1_4080

11. dATP:uridine 5'-phosphotransferase (rxn01129_c0), EC 2.7.1.48, 2.7.1.213
   Uridine + dATP => H+ + UMP + dADP  (cytosol)
   Genes: KN046818_1_4080

12. dGTP:uridine 5'-phosphotransferase (rxn01370_c0), EC 2.7.1.48, 2.7.1.213
   Uridine + dGTP => H+ + UMP + dGDP  (cytosol)
   Genes: KN046818_1_4080

13. dTTP:uridine 5'-phosphotransferase (rxn01516_c0), EC 2.7.1.48, 2.7.1.213
   Uridine + TTP => H+ + UMP + dTDP  (cytosol)
   Genes: KN046818_1_4080

14. dCTP:uridine 5'-phosphotransferase (rxn01674_c0), EC 2.7.1.48, 2.7.1.213
   Uridine + dCTP => H+ + UMP + dCDP  (cytosol)
   Genes: KN046818_1_4080

15. dUTP:uridine 5'-phosphotransferase (rxn01679_c0), EC 2.7.1.48, 2.7.1.213
   Uridine + dUTP => H+ + UMP + dUDP  (cytosol)
   Genes: KN046818_1_4080

16. dGTP:cytidine 5'-phosphotransferase (rxn01510_c0), EC 2.7.1.48, 2.7.1.213
   Cytidine + dGTP => H+ + CMP + dGDP  (cytosol)
   Genes: KN046818_1_4080

17. dTTP:cytidine 5'-phosphotransferase (rxn01515_c0), EC 2.7.1.48, 2.7.1.213
   Cytidine + TTP => H+ + CMP + dTDP  (cytosol)
   Genes: KN046818_1_4080

18. dCTP:cytidine 5'-phosphotransferase (rxn01705_c0), EC 2.7.1.48, 2.7.1.213
   Cytidine + dCTP => H+ + CMP + dCDP  (cytosol)
   Genes: KN046818_1_4080

19. dUTP:cytidine 5'-phosphotransferase (rxn01706_c0), EC 2.7.1.48, 2.7.1.213
   Cytidine + dUTP => H+ + CMP + dUDP  (cytosol)
   Genes: KN046818_1_4080

20. Deoxycytidine aminohydrolase (rxn01800_c0), EC 3.5.4.5
   H2O + H+ + Deoxycytidine => NH3 + Deoxyuridine  (cytosol)
   Genes: KN046818_1_4014

21. 5'-deoxy-5-fluorocytidine aminohydrolase (rxn11749_c0), EC 3.5.4.5
   H2O + H+ + 5'-Deoxy-5-fluorocytidine => NH3 + Doxifluridine  (cytosol)
   Genes: KN046818_1_4014

22. ATP:5-fluorouridine 5'-phosphotransferase (rxn11760_c0), EC 2.7.1.48, 2.7.1.213
   ATP + 5-Fluorouridine => ADP + 5-Fluorouridine monophosphate  (cytosol)
   Genes: KN046818_1_4080

Genes: KN046818_1_4080, KN046818_1_4014